Model Exported from COBRA Toolbox (kelseymbLAB/Chang-Lab-Protocols): Cofactor and Prosthetic Group Metabolism
Organism: an organism or community that the file does not name
51 reactions and 36 genes.

1. 5'-deoxyadenosine nuclosidase
   H2O + 5'-deoxyadenosine <=> Adenine + 5-deoxyribose  (cytosol)
   Genes: A0A7S7JH29
   Rhea 29859, 29860; MetaNetX MNXR95069

2. nicotinamidase, EC 3.5.1.19
   H2O + Nicotinamide => Ammonium + Nicotinate  (cytosol)
   Rhea 14545, 14546; KEGG R01268; MetaNetX MNXR101977

3. Nicotinic acid mononucleotide pyrophosphorylase, EC 6.3.4.21
   H2O + ATP + 5-Phospho-alpha-D-ribose 1-diphosphate + Nicotinate <=> ADP + Phosphate + Diphosphate + Nicotinate D-ribonucleotide  (cytosol)
   Genes: A0A809N5Z8 or A0A7S7FR97
   Rhea 36163, 36164; KEGG R01724; MetaNetX MNXR101909
   Note: edited version of an AGORA reaction

4. Thiazole phosphate synthesis
   ATP + L-Tyrosine + L-Cysteine + 1-deoxy-D-xylulose 5-phosphate <=> H2O + CO2 + Diphosphate + AMP + L-Alanine + H+ + 4-Methyl-5-(2-phosphoethyl)-thiazole + 4-Hydroxy-benzyl alcohol  (cytosol)
   Genes: A0A809NBY2 and A0A809N1M5
   MetaNetX MNXR104858

5. Thiamine-phosphate diphosphorylase, EC 2.5.1.3
   H+ + 4-Methyl-5-(2-phosphoethyl)-thiazole + 2-Methyl-4-amino-5-hydroxymethylpyrimidine diphosphate <=> Diphosphate + Thiamin monophosphate  (cytosol)
   Genes: A0A7S7JGC7 or A0A7S7JGN9
   Rhea 22328, 22329; KEGG R03223; MetaNetX MNXR104908

6. Thiamin monophosphate + H2O => Thiamine + Orthophosphate
   H2O + Thiamin monophosphate => Phosphate + Thiamin  (cytosol)
   Genes: A0A809N936
   Rhea 47951; KEGG R02135

7. Thiamine diphosphokinase, EC 2.7.6.2
   ATP + Thiamin => AMP + Thiamine diphosphate + H+  (cytosol)
   Genes: A0A7S7JHD9
   Rhea 11576, 11577; KEGG R00619; MetaNetX MNXR138867

8. Pimeloyl-[ACP] methyl ester esterase, EC 3.1.1.85
   H2O + Pimeloyl-[acyl-carrier protein] methyl ester <=> methanol + Pimeloyl-[acyl-carrier protein]  (cytosol)
   KEGG R09725; MetaNetX MNXR103041

9. Guanosine-3',5'-bis(diphosphate) 3'-diphosphatase, EC 3.1.7.2
   Diphosphate + GDP <=> H2O + Guanosine 3,5-bis(diphosphate)  (cytosol)
   Genes: A0A7S7FN16
   Rhea 14253, 14254; KEGG R00336; MetaNetX MNXR103109
   Note: edited version of an AGORA reaction

10. Cob(I)alamin adenosyltransferase, EC 2.5.1.17
   ATP + H+ + Cob(I)alamin => Adenosylcobalamin + Inorganic triphosphate  (cytosol)
   Genes: A0A7S7FRE2
   KEGG R01492; MetaNetX MNXR96476

11. Dimethylallyltranstransferase, EC 2.5.1.1
   Isopentenyl diphosphate + Dimethylallyl diphosphate => Diphosphate + Geranyl diphosphate  (cytosol)
   Genes: A0A7S7JHE4
   Rhea 22408, 22409; KEGG R01658; MetaNetX MNXR97512

12. Dephospho-CoA kinase, EC 2.7.1.24
   ATP + Dephospho-CoA => ADP + CoA + H+  (cytosol)
   Genes: A0A7S7FQG6
   Rhea 18245, 18246; KEGG R00130; MetaNetX MNXR97762

13. Ferrochelatase, EC 4.99.1.1
   Protoporphyrin + Fe2+ => Protoheme + 2 H+  (cytosol)
   Genes: A0A7S7FPZ6
   Rhea 22584, 22585; KEGG R00310; MetaNetX MNXR99471
   Note: Cannot find evidence of heme metabolism in LGG or LAB. But the gene seems like something potentially real, so leave for the future

14. NAD kinase, EC 2.7.1.23
   ATP + NAD+ => NADP+ + ADP + H+  (cytosol)
   Genes: A0A7S7FN63
   Rhea 18629, 18630; KEGG R00104; MetaNetX MNXR101882

15. NAD synthase (nh3), EC 6.3.1.5, 6.3.5.1
   ATP + Ammonium + Deamino-NAD+ => NAD+ + Diphosphate + AMP + H+  (cytosol)
   Genes: A0A7S7FQS8
   Rhea 21188, 21189; KEGG R00189; MetaNetX MNXR101897

16. Pyridoxamine kinase, EC 2.7.1.35
   ATP + Pyridoxamine => ADP + H+ + Pyridoxamine 5-phosphate  (cytosol)
   Genes: A0A7S7JFL9
   Rhea 25104, 25105; KEGG R02493; MetaNetX MNXR103357

17. Pyridoxamine 5-phosphate oxidase, EC 1.4.3.5
   H2O + O2 + Pyridoxamine 5-phosphate => Ammonium + Pyridoxal 5-phosphate + Hydrogen peroxide  (cytosol)
   Genes: C7TBJ2
   Rhea 15817, 15818; KEGG R00277; MetaNetX MNXR103355

18. Pyridoxal kinase, EC 2.7.1.35
   ATP + Pyridoxal => ADP + Pyridoxal 5-phosphate + H+  (cytosol)
   Genes: A0A7S7JFL9
   Rhea 10224, 10225; KEGG R00174; MetaNetX MNXR103361

19. Pyridoxine kinase, EC 2.7.1.35
   ATP + Pyridoxine => ADP + H+ + Pyridoxine 5-phosphate  (cytosol)
   Genes: A0A7S7JFL9
   Rhea 25108, 25109; KEGG R01909; MetaNetX MNXR103362

20. Undecaprenyl diphosphate synthase, EC 2.5.1.31
   8 Isopentenyl diphosphate + Farnesyl diphosphate => 8 Diphosphate + Undecaprenyl diphosphate  (cytosol)
   Genes: A0A809MYX0
   MetaNetX MNXR105043

21. Glutathione oxidoreductase, EC 1.8.1.7
   NADPH + H+ + Oxidized glutathione => NADP+ + 2 Reduced glutathione  (cytosol)
   Genes: A0A7S7FR59
   Rhea 11740, 11741; KEGG R00115; MetaNetX MNXR100098

22. 3-Ketoglutaryl-ACP methyl ester reduction
   NADH + H+ + 3-Ketoglutaryl-[acp] methyl ester <=> NAD+ + 3-Hydroxyglutaryl-acyl-carrier protein methyl ester  (cytosol)
   Genes: A0A7S7FQ85
   Note: fatty acid synthesis is not well characterized in LGG, so this reaction relies purely on use of annotation

23. 3-Oxo-glutaryl-[ACP] methyl ester dehydratase, EC 4.2.1.59
   3-Hydroxyglutaryl-acyl-carrier protein methyl ester <=> H2O + Enoylglutaryl-acyl-carrier protein methyl ester  (cytosol)
   Genes: A0A7S7JH44 or C7TCL3
   KEGG R10117; MetaNetX MNXR102159
   Note: fatty acid synthesis is not well characterized in LGG, so this reaction relies purely on use of annotation

24. 3-Ketopimeloyl-ACP methyl ester reductase
   NADH + H+ + 3-Ketopimeloyl-[acp] methyl ester <=> NAD+ + 3-Hydroxypimeloyl-acyl-carrier protein methyl ester  (cytosol)
   Genes: A0A7S7FQ85
   Note: fatty acid synthesis is not well characterized in LGG, so this reaction relies purely on use of annotation

25. 3-Oxo-pimeloyl-[ACP] methyl ester dehydratase, EC 4.2.1.59
   3-Hydroxypimeloyl-acyl-carrier protein methyl ester <=> H2O + Enoylpimeloyl-acyl-carrier protein methyl ester  (cytosol)
   Genes: A0A7S7JH44 or C7TCL3
   KEGG R10121; MetaNetX MNXR102206
   Note: fatty acid synthesis is not well characterized in LGG, so this reaction relies purely on use of annotation

26. Lipoate-ATP adenylate transferase, EC 2.7.7.63, 6.3.1.20
   ATP + (R)-Lipoate => Diphosphate + Lipoyl-AMP  (cytosol)
   Genes: A0A7S7JHD5
   Rhea 12913, 12914; KEGG R07770; MetaNetX MNXR101081

27. Nmn hydrolysis, EC 3.1.3.-, 3.1.3.5
   H2O + NMN => Phosphate + N Ribosylnicotinamide  (cytosol)
   Genes: A0A7S7FNJ5 or A0A809MYY2 or C7T9S4 or A0A7S7FQP3
   Rhea 30815, 30816; KEGG R02323; MetaNetX MNXR101970

28. ATP:pantothenate 4-phosphotransferase Pantothenate and CoA biosynthesis EC:2.7.1.33
   ATP + N-Pantothenoylcysteine => ADP + N-((R)-4-Phosphopantothenoyl)-L-cysteine  (cytosol)
   Genes: A0A7S7FPY1
   KEGG R04391; MetaNetX MNXR95866

29. Phosphopantothenoylcysteine decarboxylase, EC 4.1.1.36
   H+ + N-((R)-4-Phosphopantothenoyl)-L-cysteine => CO2 + Pantetheine 4-phosphate  (cytosol)
   Genes: A0A7S7FPG2
   Rhea 16793, 16794; KEGG R03269; MetaNetX MNXR103098

30. Pyrophasphatase (dephospho-CoA), EC 3.6.1.9
   H2O + Dephospho-CoA <=> AMP + 2 H+ + Pantetheine 4-phosphate  (cytosol)
   Genes: A0A7S7JGL0
   KEGG R03036; MetaNetX MNXR97763
   Note: occum's razor for pantothenate. Effect when pantothenate removed from media

31. Triphosphoribosyl-dephospho-CoA synthase, EC 2.4.2.52
   ATP + Dephospho-CoA => Adenine + 2-(5-triphosphoribosyl)-3-dephospho-CoA  (cytosol)
   Genes: A0A7S7FPU6
   Rhea 15117, 15118; KEGG R09675; MetaNetX MNXR104920

32. 4-amino-4-deoxychorismate synthase, EC 2.6.1.85
   L-Glutamine + Chorismate <=> L-Glutamate + 4-amino-4-deoxychorismate  (cytosol)
   Rhea 11672, 11673; KEGG R01716; MetaNetX MNXR95440
   Note: occum's razor for shikimate and trp metabolism

33. Dihydrofolate synthase, EC 6.3.2.12, 6.3.2.17
   ATP + L-Glutamate + Dihydropteroate => ADP + Phosphate + H+ + 7,8-Dihydrofolate  (cytosol)
   Genes: A0A809MZN0
   Rhea 23584, 23585; KEGG R02237; MetaNetX MNXR140043

34. Dihydrofolate reductase, EC 1.5.1.3
   NADPH + H+ + 7,8-Dihydrofolate => NADP+ + 5,6,7,8-Tetrahydrofolate  (cytosol)
   Genes: A0A809MX68
   Rhea 15009, 15010; KEGG R00939; MetaNetX MNXR97401

35. 3-methyl-2-oxobutanoate hydroxymethyltransferase, EC 2.1.2.11
   H2O + 3-Methyl-2-oxobutanoate + 5,10-Methylenetetrahydrofolate <=> 5,6,7,8-Tetrahydrofolate + 2-Dehydropantoate  (cytosol)
   Rhea 11824, 11825; KEGG R01226; MetaNetX MNXR101702
   Note: occum's razor for folate. DO data suggests effect when removed from media for folate

36. 2-dehydropantoate 2-reductase, EC 1.1.1.169
   NADH + H+ + 2-Dehydropantoate <=> NAD+ + (R)-Pantoate  (cytosol)
   Rhea 16233, 16234; KEGG R02472; MetaNetX MNXR97779
   Note: occum's razor for pantothenate. Effect when pantothenate removed from media

37. Pantothenate synthase, EC 6.3.2.1
   ATP + (R)-Pantoate + Beta-Alanine <=> Diphosphate + AMP + H+ + (R)-Pantothenate  (cytosol)
   Rhea 10912, 10913; KEGG R02473; MetaNetX MNXR102345
   Note: occum's razor for pantothenate. Effect when pantothenate removed from media

38. Pantothenate kinase, EC 2.7.1.33
   ATP + (R)-Pantothenate => ADP + H+ + D-4-Phosphopantothenate  (cytosol)
   Genes: A0A7S7FPY1
   Rhea 16373, 16374; KEGG R03018; MetaNetX MNXR103050

39. Phosphopantothenate-cysteine ligase, EC 6.3.2.5
   CTP + L-Cysteine + D-4-Phosphopantothenate => Diphosphate + CMP + H+ + N-((R)-4-Phosphopantothenoyl)-L-cysteine  (cytosol)
   Genes: A0A7S7FPG2
   Rhea 19397, 19398; KEGG R04231; MetaNetX MNXR103119

40. Gamma-glutamylcysteine synthetase, EC 6.3.2.2
   ATP + L-Glutamate + L-Cysteine => ADP + Phosphate + H+ + Gamma-L-Glutamyl-L-cysteine  (cytosol)
   Genes: A0A7S7FNS0
   Rhea 13285, 13286; KEGG R00894; MetaNetX MNXR100074

41. Glutathione synthetase, EC 6.3.2.3
   ATP + Glycine + Gamma-L-Glutamyl-L-cysteine => ADP + Phosphate + Reduced glutathione + H+  (cytosol)
   Genes: A0A7S7FNS0
   Rhea 13557, 13558; KEGG R00497; MetaNetX MNXR100450

42. 3,4-Dihydroxy-2-butanone-4-phosphate synthase, EC 4.1.99.12
   D-Ribulose 5-phosphate <=> Formate + H+ + 3,4-dihydroxy-2-butanone 4-phosphate  (cytosol)
   KEGG R07281; MetaNetX MNXR97178
   Note: occum's razor for riboflavin. DO data suggests effect on growth when riboflavin removed

43. 6,7-Dimethyl-8-(1-D-ribityl)lumazine:6,7-dimethyl-8-(1-D-ribityl) lumazine 2,3-butanediyltransferase, EC 2.5.1.78, 2.5.1.9
   H+ + 5-Amino-6-(5'-phosphoribitylamino)uracil + 3,4-dihydroxy-2-butanone 4-phosphate <=> 2 H2O + Diphosphate + 6,7-Dimethyl-8-(D-ribityl)lumazine  (cytosol)
   KEGG R04457; MetaNetX MNXR97501
   Note: occum's razor for riboflavin. DO data suggests effect on growth when riboflavin removed

44. Riboflavin synthase, EC 2.5.1.9
   Phosphate + 2 6,7-Dimethyl-8-(D-ribityl)lumazine <=> H2O + Riboflavin + 5-Amino-6-(5'-phosphoribitylamino)uracil  (cytosol)
   Rhea 20772, 20773; KEGG R00066; MetaNetX MNXR103430
   Note: occum's razor for riboflavin. DO data suggests effect on growth when riboflavin removed

45. 5-amino-6-(5-phosphoribitylamino)uracil:NADP+ 1'-oxidoreductase, EC 1.1.1.193
   NAD+ + 5-Amino-6-(5'-phosphoribitylamino)uracil <=> NADH + H+ + 5-Amino-6-(5'-phosphoribosylamino)uracil  (cytosol)
   Rhea 17845, 17846; KEGG R03458; MetaNetX MNXR95898
   Note: occum's razor for riboflavin. DO data suggests effect on growth when riboflavin removed

46. Diaminohydroxyphosphoribosylaminopryrimidine deaminase (25drapp), EC 3.5.4.26
   H2O + 2,5-Diamino-6-(ribosylamino)-4-(3H)-pyrimidinone 5'-phosphate <=> Ammonium + H+ + 5-Amino-6-(5'-phosphoribosylamino)uracil  (cytosol)
   Rhea 21868, 21869; KEGG R03459; MetaNetX MNXR97435
   Note: occum's razor for riboflavin. DO data suggests effect on growth when riboflavin removed

47. Riboflavin kinase, EC 2.7.1.26
   ATP + Riboflavin => ADP + FMN + H+  (cytosol)
   Genes: A0A7S7FQC6
   Rhea 14357, 14358; KEGG R00549; MetaNetX MNXR103429

48. FMN adenylyltransferase, EC 2.7.7.2
   ATP + FMN + H+ => Diphosphate + FAD  (cytosol)
   Genes: A0A7S7FQC6
   Rhea 17237, 17238; KEGG R00161; MetaNetX MNXR95501

49. GTP cyclohydrolase II (25drapp), EC 3.5.4.25
   4 H2O + GTP <=> 2 Phosphate + Formate + H+ + 2,5-Diamino-6-(ribosylamino)-4-(3H)-pyrimidinone 5'-phosphate  (cytosol)
   Rhea 23704, 23705; KEGG R00425; MetaNetX MNXR100455
   Note: occum's razor for riboflavin. DO data suggests effect on growth when riboflavin removed

50. 2-iminopropanoate aminohydrolase
   H2O + 2-Iminopropanoate <=> Ammonium + Pyruvate  (cytosol)
   Rhea 40674; KEGG R11099
   Note: occum's razor for folate. DO data suggests effect when removed

51. 8-Amino-7-(carboxyamino)nonanoate + ATP <=> Dethiobiotin + ADP + Orthophosphate
   ATP + 8-Amino-7-(carboxyamino)nonanoate <=> ADP + Phosphate + Dethiobiotin  (cytosol)
   KEGG R12934
   Note: occum's razor for biotin, DO data suggests effect on growth when biotin removed